N-acetyl-D-galactosamine degradation in Lactobacillus johnsonii ATCC 33200
Subsystem of Generated by homology with MetaCyc database (JunGeng/Microbiota-D3), a genome-scale metabolic model of Lactobacillus johnsonii ATCC 33200. It holds 3 reactions and 3 genes.

- D-Galactosamine 6-phosphate + H2O → ammonium + D-tagatofuranose 6-phosphate in the system. D-galactosamine-6-phosphate deaminase/isomerase, encoded by WP_004896125.1. PMID 22711537. Rhea 47681.
- ATP + D-tagatofuranose 6-phosphate → ADP + H+ + D-tagatofuranose 1,6-bisphosphate in the system. 6-phosphotagatose kinase;D-tagatose-6-phosphate kinase (EC 2.7.1.144), encoded by WP_004896540.1. Rhea 12421; KEGG R03236.
- D-tagatofuranose 1,6-bisphosphate → glycerone phosphate + D-glyceraldehyde 3-phosphate in the system. tagatose-1,6-bisphosphate aldolase;D-tagatose-1,6-bisphosphate aldolase;D-tagatose-1,6-diphosphate aldolase (EC 4.1.2.40), encoded by WP_004896080.1. Rhea 22949; KEGG R01069.